AGORA2 Klebsiella pneumoniae UHKPC23: Heme synthesis
Organism: Klebsiella pneumoniae UHKPC23
9 reactions and 10 genes.
Reactions are grouped by the subsystem they have in other AGORA2 strains.

- Fe2+ + Protoporphyrin => 2 H+ + Protoheme in the cytoplasm. Ferrochelatase, Cytosol, encoded by HK30_RS04610.
- Farnesyl diphosphate + H2O + Protoheme => Heme O + Diphosphate in the cytoplasm. Heme O synthase (EC 2.5.1.-), encoded by HK30_RS04270.
- L-Glutamate 1-semialdehyde <=> 5-Amino-4-oxopentanoate in the cytoplasm. glutamate-1-semialdehyde aminotransferase (EC 5.4.3.8), encoded by HK30_RS21865.
- 2 5-Amino-4-oxopentanoate => 2 H2O + H+ + Porphobilinogen in the cytoplasm. Porphobilinogen Synthase (EC 4.2.1.24), encoded by HK30_RS03890 or WP_002917672.1.
- H2O + 4 Porphobilinogen => Hydroxymethylbilane + 4 Ammonium in the cytoplasm. Hydroxymethylbilane Synthase (EC 2.5.1.61, 4.3.1.8), encoded by HK30_RS07215.
- Hydroxymethylbilane => H2O + Uroporphyrinogen III in the cytoplasm. Uroporphyrinogen-Iii Synthase (EC 4.2.1.75), encoded by HK30_RS07210 or WP_002883380.1.
- 4 H+ + Uroporphyrinogen III => 4 CO2 + Coproporphyrinogen III in the cytoplasm. Uroporphyrinogen Decarboxylase (Uroporphyrinogen Iii) (EC 4.1.1.37), encoded by HK30_RS24325.
- Coproporphyrinogen III + 2 H+ + O2 => 2 CO2 + 2 H2O + Protoporphyrinogen IX in the cytoplasm. Coproporphyrinogen Oxidase (O2 Required) (EC 1.3.3.3), encoded by HK30_RS14170.
- UroporphyrinogenI + 4 H+ => 4 CO2 + Coproporphyrinogen I in the cytoplasm. uroporphyrinogen decarboxylase (uroporphyrinogen I) (EC 4.1.1.37), encoded by HK30_RS24325.

Genes: HK30_RS14170, HK30_RS04610, HK30_RS21865, HK30_RS04270, HK30_RS07215, HK30_RS03890, WP_002917672.1, HK30_RS07210, WP_002883380.1, HK30_RS24325